SRR9206459.asm1 (Gibbons-Lab/2021_microbiome_course_data): Transport, Inner Membrane (part 1 of 2)
Organism: an organism or community that the file does not name
159 reactions and 48 genes.
The model file names no subsystems; reactions are grouped by the subsystem or pathway that their identifiers have in BiGG, VMH, KEGG or MetaCyc, so a group may be only a fragment of its pathway.

1. 1,2 diacylglycerol transport via flipping (periplasm to cytoplasm, n-C14:0) (12DGR140tipp)
   1,2-Diacyl-sn-glycerol (ditetradecanoyl, n-C14:0) [periplasm] → 1,2-Diacyl-sn-glycerol (ditetradecanoyl, n-C14:0) [cytosol]
   MetaNetX MNXR94676

2. 1,2 diacylglycerol transport via flipping (periplasm to cytoplasm, n-C16:0) (12DGR160tipp)
   1,2-Diacyl-sn-glycerol (dihexadecanoyl, n-C16:0) [periplasm] → 1,2-Diacyl-sn-glycerol (dihexadecanoyl, n-C16:0) [cytosol]
   MetaNetX MNXR94678

3. 1,2 diacylglycerol transport via flipping (periplasm to cytoplasm, n-C18:0) (12DGR180tipp)
   1,2-Diacyl-sn-glycerol (dioctadecanoyl, n-C18:0) [periplasm] → 1,2-Diacyl-sn-glycerol (dioctadecanoyl, n-C18:0) [cytosol]
   MetaNetX MNXR94680

4. 1,2 diacylglycerol transport via flipping (periplasm to cytoplasm, n-C18:1) (12DGR181tipp)
   1,2-Diacyl-sn-glycerol (dioctadec-11-enoyl, n-C18:1) [periplasm] → 1,2-Diacyl-sn-glycerol (dioctadec-11-enoyl, n-C18:1) [cytosol]
   MetaNetX MNXR94681

5. 1,4-alpha-D-glucan transport via ABC system (periplasm) (14GLUCANabcpp)
   1,4-alpha-D-glucan [periplasm] + ATP [cytosol] + H2O [cytosol] → 1,4-alpha-D-glucan [cytosol] + ADP [cytosol] + H+ [cytosol] + Phosphate [cytosol]
   MetaNetX MNXR94693

6. 2-Acyl-sn-glycero-3-phosphatidate (n-C14:1) transporter via facilitated diffusion (periplasm) (2AGPA141tipp)
   2-tetradec-7-enoyl-sn-glycerol 3-phosphate [periplasm] → 2-tetradec-7-enoyl-sn-glycerol 3-phosphate [cytosol]
   MetaNetX MNXR94745

7. 2-Acyl-sn-glycero-3-phosphoethanolamine (n-C12:0) transporter via facilitated diffusion (periplasm) (2AGPE120tipp)
   2-Acyl-sn-glycero-3-phosphoethanolamine (n-C12:0) [periplasm] → 2-Acyl-sn-glycero-3-phosphoethanolamine (n-C12:0) [cytosol]
   MetaNetX MNXR94750

8. 2-Acyl-sn-glycero-3-phosphoethanolamine (n-C14:0) transporter via facilitated diffusion (periplasm) (2AGPE140tipp)
   2-Acyl-sn-glycero-3-phosphoethanolamine (n-C14:0) [periplasm] → 2-Acyl-sn-glycero-3-phosphoethanolamine (n-C14:0) [cytosol]
   MetaNetX MNXR94751

9. 2-Acyl-sn-glycero-3-phosphoethanolamine (n-C14:1) transporter via facilitated diffusion (periplasm) (2AGPE141tipp)
   2-Acyl-sn-glycero-3-phosphoethanolamine (n-C14:1) [periplasm] → 2-Acyl-sn-glycero-3-phosphoethanolamine (n-C14:1) [cytosol]
   MetaNetX MNXR94752

10. 2-Acyl-sn-glycero-3-phosphoethanolamine (n-C16:0) transporter via facilitated diffusion (periplasm) (2AGPE160tipp)
   2-Acyl-sn-glycero-3-phosphoethanolamine (n-C16:0) [periplasm] → 2-Acyl-sn-glycero-3-phosphoethanolamine (n-C16:0) [cytosol]
   Genes: k141_50_158
   MetaNetX MNXR94753

11. 2-Acyl-sn-glycero-3-phosphoethanolamine (n-C16:1) transporter via facilitated diffusion (periplasm) (2AGPE161tipp)
   2-Acyl-sn-glycero-3-phosphoethanolamine (n-C16:1) [periplasm] → 2-Acyl-sn-glycero-3-phosphoethanolamine (n-C16:1) [cytosol]
   Genes: k141_50_158
   MetaNetX MNXR94754

12. 2-Acyl-sn-glycero-3-phosphoethanolamine (n-C18:0) transporter via facilitated diffusion (periplasm) (2AGPE180tipp)
   2-Acyl-sn-glycero-3-phosphoethanolamine (n-C18:0) [periplasm] → 2-Acyl-sn-glycero-3-phosphoethanolamine (n-C18:0) [cytosol]
   Genes: k141_50_158
   MetaNetX MNXR94755

13. 2-Acyl-sn-glycero-3-phosphoethanolamine (n-C18:1) transporter via facilitated diffusion (periplasm) (2AGPE181tipp)
   2-Acyl-sn-glycero-3-phosphoethanolamine (n-C18:1) [periplasm] → 2-Acyl-sn-glycero-3-phosphoethanolamine (n-C18:1) [cytosol]
   Genes: k141_50_158
   MetaNetX MNXR94756

14. 2-Acyl-sn-glycero-3-phosphoglycerol (n-C12:0) transporter via facilitated diffusion (periplasm) (2AGPG120tipp)
   2-Acyl-sn-glycero-3-phosphoglycerol (n-C12:0) [periplasm] → 2-Acyl-sn-glycero-3-phosphoglycerol (n-C12:0) [cytosol]
   MetaNetX MNXR94764

15. 2-Acyl-sn-glycero-3-phosphoglycerol (n-C14:1) transporter via facilitated diffusion (periplasm) (2AGPG141tipp)
   2-Acyl-sn-glycero-3-phosphoglycerol (n-C14:1) [periplasm] → 2-Acyl-sn-glycero-3-phosphoglycerol (n-C14:1) [cytosol]
   MetaNetX MNXR94766

16. 2-Acyl-sn-glycero-3-phosphoglycerol (n-C16:0) transporter via facilitated diffusion (periplasm) (2AGPG160tipp)
   2-Acyl-sn-glycero-3-phosphoglycerol (n-C16:0) [periplasm] → 2-Acyl-sn-glycero-3-phosphoglycerol (n-C16:0) [cytosol]
   Genes: k141_50_158
   MetaNetX MNXR94767

17. 2-Acyl-sn-glycero-3-phosphoglycerol (n-C16:1) transporter via facilitated diffusion (periplasm) (2AGPG161tipp)
   2-Acyl-sn-glycero-3-phosphoglycerol (n-C16:1) [periplasm] → 2-Acyl-sn-glycero-3-phosphoglycerol (n-C16:1) [cytosol]
   Genes: k141_50_158
   MetaNetX MNXR94768

18. 2-Acyl-sn-glycero-3-phosphoglycerol (n-C18:0) transporter via facilitated diffusion (periplasm) (2AGPG180tipp)
   2-Acyl-sn-glycero-3-phosphoglycerol (n-C18:0) [periplasm] → 2-Acyl-sn-glycero-3-phosphoglycerol (n-C18:0) [cytosol]
   Genes: k141_50_158
   MetaNetX MNXR94769

19. 2-Acyl-sn-glycero-3-phosphoglycerol (n-C18:1) transporter via facilitated diffusion (periplasm) (2AGPG181tipp)
   2-Acyl-sn-glycero-3-phosphoglycerol (n-C18:1) [periplasm] → 2-Acyl-sn-glycero-3-phosphoglycerol (n-C18:1) [cytosol]
   Genes: k141_50_158
   MetaNetX MNXR94770

20. D Glycerate 2 phosphate phosphate antiporter periplasm (2PGt6pp)
   D-Glycerate 2-phosphate [periplasm] + Phosphate [cytosol] → D-Glycerate 2-phosphate [cytosol] + Phosphate [periplasm]
   Genes: k141_17_11
   MetaNetX MNXR94825

21. 3 Phospho D glycerate phosphate antiporter periplasm (3PGt6pp)
   3-Phospho-D-glycerate [periplasm] + Phosphate [cytosol] → 3-Phospho-D-glycerate [cytosol] + Phosphate [periplasm]
   Genes: k141_17_11
   MetaNetX MNXR94972

22. Adenosine transport in via proton symport (periplasm) (ADNt2pp)
   Adenosine [periplasm] + H+ [periplasm] → Adenosine [cytosol] + H+ [cytosol]
   Genes: k141_61_31
   Rhea 29987, 29988; MetaNetX MNXR95461

23. D-alanyl-D-alanine (DalaDala) transport via ABC system (periplasm) (ALAALAabcpp)
   D-Alanyl-D-alanine [periplasm] + ATP [cytosol] + H2O [cytosol] → ADP [cytosol] + D-Alanyl-D-alanine [cytosol] + H+ [cytosol] + Phosphate [cytosol]
   Genes: k141_48_121
   MetaNetX MNXR95677

24. L-alanine transport via ABC system (periplasm) (ALAabcpp)
   L-Alanine [periplasm] + ATP [cytosol] + H2O [cytosol] → ADP [cytosol] + L-Alanine [cytosol] + H+ [cytosol] + Phosphate [cytosol]
   Genes: k141_14_19 or (k141_14_19 and k141_47_180)
   MetaNetX MNXR95703

25. L-alanine transport in via sodium symport (periplasm) (ALAt4pp)
   L-Alanine [periplasm] + Sodium [periplasm] → L-Alanine [cytosol] + Sodium [cytosol]
   Genes: k141_48_382
   Rhea 29283, 29284; MetaNetX MNXR95692

26. Ampicilin transport  periplasm (APCtpp)
   Ampicillin [periplasm] → Ampicillin [cytosol]

27. L-aspartate transport via ABC system (periplasm) (ASPabcpp), EC 3.6.3.21
   L-Aspartate [periplasm] + ATP [cytosol] + H2O [cytosol] → ADP [cytosol] + L-Aspartate [cytosol] + H+ [cytosol] + Phosphate [cytosol]
   Genes: k141_48_68 or k141_55_34
   Rhea 29039, 29040; MetaNetX MNXR96103

28. L-aspartate uptake via facillitated diffusion (ASPtpp)
   L-Aspartate [periplasm] ⇌ L-Aspartate [cytosol]
   Genes: k141_60_55

29. Calcium transport via ABC system (periplasm) (CA2abcpp), EC 3.6.3.8
   ATP [cytosol] + Calcium [periplasm] + H2O [cytosol] → ADP [cytosol] + Calcium [cytosol] + H+ [cytosol] + Phosphate [cytosol]
   Genes: k141_2_214
   Rhea 18105, 18106; MetaNetX MNXR96434

30. Cadmium (Cd+2) transport out via proton antiport (periplasm) (CD2t4pp)
   Cadmium [cytosol] + H+ [periplasm] + Potassium [periplasm] → Cadmium [periplasm] + H+ [cytosol] + Potassium [cytosol]
   Genes: k141_29_240 or k141_40_71 or (k141_29_240 and k141_50_446) or (k141_40_71 and k141_50_446)
   MetaNetX MNXR96498

31. L-Cysteinylglycine (Cys-Gly) transport via ABC system (periplasm) (CGLYabcpp)
   ATP [cytosol] + Cys Gly [periplasm] + H2O [cytosol] → ADP [cytosol] + Cys Gly [cytosol] + H+ [cytosol] + Phosphate [cytosol]
   Genes: k141_48_121
   MetaNetX MNXR96656

32. Choline transport via ABC system (periplasm) (CHLabcpp)
   ATP [cytosol] + Choline [periplasm] + H2O [cytosol] → ADP [cytosol] + Choline [cytosol] + H+ [cytosol] + Phosphate [cytosol]
   Genes: k141_50_77 or k141_55_34
   Rhea 38715, 38716; MetaNetX MNXR96691

33. Chloramphenicol transport via diffusion  periplasm to cytosol (CMt2ppi)
   Chloramphenicol [periplasm] → Chloramphenicol [cytosol]

34. CO2 transporter via diffusion (periplasm) (CO2tpp)
   CO2 [periplasm] ⇌ CO2 [cytosol]
   Genes: none (spontaneous)
   MetaNetX MNXR96810

35. Cobalt transport out via proton antiporter (periplasm) (COBALTt4pp)
   Co2+ [cytosol] + H+ [periplasm] + Potassium [periplasm] → Co2+ [periplasm] + H+ [cytosol] + Potassium [cytosol]
   Genes: k141_29_240 or k141_40_71 or (k141_29_240 and k141_50_446) or (k141_40_71 and k141_50_446)
   MetaNetX MNXR96822

36. Copper transport via ABC system (periplasm) (CUabcpp), EC 3.6.3.4
   ATP [cytosol] + Copper [periplasm] + H2O [cytosol] → ADP [cytosol] + Copper [cytosol] + H+ [cytosol] + Phosphate [cytosol]
   Genes: k141_40_93 or (k141_47_143 and k141_47_203)
   Rhea 10376, 10377; MetaNetX MNXR96952

37. Cytidine transport in via proton symport (periplasm) (CYTDt2pp)
   Cytidine [periplasm] + H+ [periplasm] → Cytidine [cytosol] + H+ [cytosol]
   Genes: k141_61_31
   Rhea 29983, 29984; MetaNetX MNXR97044

38. Deoxyadenosine transport in via proton symport (periplasm) (DADNt2pp)
   Deoxyadenosine [periplasm] + H+ [periplasm] → Deoxyadenosine [cytosol] + H+ [cytosol]
   Genes: k141_61_31
   Rhea 29979, 29980; MetaNetX MNXR97080

39. D-alanine transport via ABC peptide transporter (DALAabcpp)
   D-Alanine [periplasm] + ATP [cytosol] + H2O [cytosol] → ADP [cytosol] + D-Alanine [cytosol] + H+ [cytosol] + Phosphate [cytosol]
   Genes: k141_14_19 and k141_17_19

40. Deoxycytidine transport in via proton symport (periplasm) (DCYTt2pp)
   Deoxycytidine [periplasm] + H+ [periplasm] → Deoxycytidine [cytosol] + H+ [cytosol]
   Genes: k141_61_31
   Rhea 29975, 29976; MetaNetX MNXR97209

41. Deoxyguanosine transport in via proton symport (periplasm) (DGSNt2pp)
   Deoxyguanosine [periplasm] + H+ [periplasm] → Deoxyguanosine [cytosol] + H+ [cytosol]
   Genes: k141_61_31
   MetaNetX MNXR97325

42. Deoxyinosine transport in via proton symport (periplasm) (DINSt2pp)
   Deoxyinosine [periplasm] + H+ [periplasm] → Deoxyinosine [cytosol] + H+ [cytosol]
   Genes: k141_61_31
   Rhea 29971, 29972; MetaNetX MNXR97465

43. Deoxyuridine transport in via proton symport (periplasm) (DURIt2pp)
   Deoxyuridine [periplasm] + H+ [periplasm] → Deoxyuridine [cytosol] + H+ [cytosol]
   Genes: k141_61_31
   Rhea 29967, 29968; MetaNetX MNXR97820

44. Fructose-6-phosphate transport via phosphate antiport (periplasm) (F6Pt6_2pp)
   D-Fructose 6-phosphate [periplasm] + 2 Phosphate [cytosol] → D-Fructose 6-phosphate [cytosol] + 2 Phosphate [periplasm]
   Genes: k141_17_11
   MetaNetX MNXR99079

45. Fatty-acid--CoA ligase (pentanoate / valerate transport via vectoral Co-A coupling) (FACOAL50t2pp)
   ATP [cytosol] + CoA [cytosol] + H+ [periplasm] + Pentanoate [periplasm] → AMP [cytosol] + H+ [cytosol] + Diphosphate [cytosol] + Pentanoyl-CoA [cytosol]
   Genes: k141_2_173 or k141_47_73
   MetaNetX MNXR99203

46. Formaldehyde transport via diffusion (periplasm) (FALDtpp)
   Formaldehyde [periplasm] ⇌ Formaldehyde [cytosol]
   Genes: none (spontaneous)
   MetaNetX MNXR99238

47. Iron (III) transport via ABC system (GTP) (periplasm) (FE3Gabcpp)
   Iron (Fe3+) [periplasm] + GTP [cytosol] + H2O [cytosol] → Iron (Fe3+) [cytosol] + GDP [cytosol] + H+ [cytosol] + Phosphate [cytosol]
   Genes: k141_55_44
   MetaNetX MNXR99513

48. Enterochelin transport2 via ABC system periplasm (FEENTER2tpp)
   ATP [cytosol] + Enterochelin [cytosol] + H2O [cytosol] → ADP [cytosol] + Enterochelin [periplasm] + H+ [cytosol] + Phosphate [cytosol]
   Genes: k141_17_94
   MetaNetX MNXR99542

49. Fumarate transport via diffusion in (periplasm) (FUMt1pp)
   Fumarate [periplasm] ⇌ Fumarate [cytosol]
   Genes: k141_60_55

50. Glucose-6-phosphate transport via phosphate antiport (periplasm) (G6Pt6_2pp)
   D-Glucose 6-phosphate [periplasm] + 2 Phosphate [cytosol] → D-Glucose 6-phosphate [cytosol] + 2 Phosphate [periplasm]
   Genes: k141_17_11
   MetaNetX MNXR99913

51. D-galactose transport in via proton symport (periplasm) (GALt2pp)
   D-Galactose [periplasm] + H+ [periplasm] → D-Galactose [cytosol] + H+ [cytosol]
   Genes: k141_48_410
   Rhea 29019, 29020; MetaNetX MNXR100026

52. D-Glucosamine 6-phosphate transport via phosphate antiport (periplasm) (GAM6Pt6_2pp)
   D-Glucosamine 6-phosphate [periplasm] + 2 Phosphate [cytosol] → D-Glucosamine 6-phosphate [cytosol] + 2 Phosphate [periplasm]
   Genes: k141_17_11
   MetaNetX MNXR100032

53. D-glucuronate transport via proton symport, reversible (periplasm) (GLCURt2rpp)
   D-Glucuronate [periplasm] + H+ [periplasm] → D-Glucuronate [cytosol] + H+ [cytosol]
   Genes: k141_50_176
   Rhea 28955, 28956; MetaNetX MNXR100234

54. D-glucose transport in via proton symport (periplasm) (GLCt2pp)
   D-Glucose [periplasm] + H+ [periplasm] → D-Glucose [cytosol] + H+ [cytosol]
   Genes: k141_48_410
   MetaNetX MNXR100238

55. L-glutamine transport via ABC system (periplasm) (GLNabcpp), EC 3.6.3.21
   ATP [cytosol] + L-Glutamine [periplasm] + H2O [cytosol] → ADP [cytosol] + L-Glutamine [cytosol] + H+ [cytosol] + Phosphate [cytosol]
   Genes: k141_48_68 or k141_55_34
   Rhea 29895, 29896; MetaNetX MNXR100258

56. L-glutamate transport via ABC system (periplasm) (GLUabcpp), EC 3.6.3.21
   ATP [cytosol] + L-Glutamate [periplasm] + H2O [cytosol] → ADP [cytosol] + L-Glutamate [cytosol] + H+ [cytosol] + Phosphate [cytosol]
   Genes: k141_48_68 or k141_55_34
   Rhea 29035, 29036; MetaNetX MNXR100299

57. Glycerol-3-phosphate : phosphate antiporter (periplasm) (GLYC3Pt6pp)
   Glycerol 3-phosphate [periplasm] + Phosphate [cytosol] → Glycerol 3-phosphate [cytosol] + Phosphate [periplasm]
   Genes: k141_17_11
   Rhea 29015, 29016; MetaNetX MNXR100321

58. Glycerol transport via channel (periplasm) (GLYCtpp)
   Glycerol [cytosol] ⇌ Glycerol [periplasm]
   Genes: none (spontaneous)
   Rhea 29675, 29676; MetaNetX MNXR100343

59. Guanosine transport in via proton symport (periplasm) (GSNt2pp)
   Guanosine [periplasm] + H+ [periplasm] → Guanosine [cytosol] + H+ [cytosol]
   Genes: k141_61_31
   MetaNetX MNXR100434

60. Glutathione export via ABC system (cytoplasm to periplasm) (GTHRDabc2pp)
   ATP [cytosol] + Reduced glutathione [cytosol] + H2O [cytosol] → ADP [cytosol] + Reduced glutathione [periplasm] + H+ [cytosol] + Phosphate [cytosol]
   Genes: k141_17_94
   Rhea 29787, 29788; MetaNetX MNXR100447

61. H2O transport via diffusion (periplasm) (H2Otpp)
   H2O [periplasm] ⇌ H2O [cytosol]
   Genes: none (spontaneous)
   Rhea 29667, 29668; MetaNetX MNXR98641

62. Hydrogen transport diffusion (periplasm) (H2tpp)
   Hydrogen [periplasm] ⇌ Hydrogen [cytosol]
   Genes: none (spontaneous)
   MetaNetX MNXR100495

63. Mercury  Hg2  transport via diffusion  periplasm to cytoplasm (HG2tppi)
   Mercury charged 2 [periplasm] → Mercury charged 2 [cytosol]

64. H+/K+ gastric/non-gastric P-ATPase and ABC ATPase (periplasm) (HKtpp), EC 3.6.3.10, 3.6.3.12
   ATP [cytosol] + H2O [cytosol] + Potassium [periplasm] → ADP [cytosol] + H+ [periplasm] + Potassium [cytosol] + Phosphate [cytosol]
   Genes: k141_48_416 and k141_48_417 and k141_48_418
   Rhea 16777, 16778; MetaNetX MNXR100657

65. L-isoleucine transport via ABC system (periplasm) (ILEabcpp)
   ATP [cytosol] + H2O [cytosol] + L-Isoleucine [periplasm] → ADP [cytosol] + H+ [cytosol] + L-Isoleucine [cytosol] + Phosphate [cytosol]
   Genes: k141_14_19 or k141_47_180 or k141_48_68 or (k141_14_19 and k141_17_19) or (k141_14_19 and k141_47_180)
   Rhea 29819, 29820; MetaNetX MNXR100821

66. Indole transport via proton symport, irreversible (periplasm) (INDOLEt2pp)
   H+ [periplasm] + Indole [periplasm] → H+ [cytosol] + Indole [cytosol]
   Genes: k141_47_120 or k141_55_47 or (k141_40_71 and k141_47_120) or (k141_40_71 and k141_55_47)
   Rhea 29227, 29228; MetaNetX MNXR100835

67. Inosine transport in via proton symport (periplasm) (INSt2pp)
   H+ [periplasm] + Inosine [periplasm] → H+ [cytosol] + Inosine [cytosol]
   Genes: k141_61_31
   Rhea 29963, 29964; MetaNetX MNXR100850

68. Lactose transport via proton aniport (periplasm) (LCTSt3ipp)
   H+ [periplasm] + Lactose [cytosol] → H+ [cytosol] + Lactose [periplasm]
   Genes: k141_48_76
   Rhea 28863, 28864; MetaNetX MNXR101026

69. L-leucine transport via ABC system (periplasm) (LEUabcpp)
   ATP [cytosol] + H2O [cytosol] + L-Leucine [periplasm] → ADP [cytosol] + H+ [cytosol] + L-Leucine [cytosol] + Phosphate [cytosol]
   Genes: k141_14_19 or k141_47_180 or k141_48_68 or (k141_14_19 and k141_17_19) or (k141_14_19 and k141_47_180)
   Rhea 29807, 29808; MetaNetX MNXR101054

70. L-lysine transport via ABC system (periplasm) (LYSabcpp), EC 3.6.3.21
   ATP [cytosol] + H2O [cytosol] + L-Lysine [periplasm] → ADP [cytosol] + H+ [cytosol] + L-Lysine [cytosol] + Phosphate [cytosol]
   Genes: k141_48_68
   Rhea 29887, 29888; MetaNetX MNXR101265

71. L-Lyxose transport via proton symport (periplasm) (LYXt2pp)
   H+ [periplasm] + L-Lyxose [periplasm] → H+ [cytosol] + L-Lyxose [cytosol]
   Genes: k141_50_213
   MetaNetX MNXR101271

72. Mannose-6-phosphate transport via phosphate antiport (periplasm) (MAN6Pt6_2pp)
   D-Mannose 6-phosphate [periplasm] + 2 Phosphate [cytosol] → D-Mannose 6-phosphate [cytosol] + 2 Phosphate [periplasm]
   Genes: k141_17_11
   MetaNetX MNXR101384

73. Methanol reversible transport via diffusion (periplasm) (MEOHtrpp)
   Methanol [periplasm] ⇌ Methanol [cytosol]
   Genes: none (spontaneous)
   Rhea 34871, 34872; MetaNetX MNXR101464

74. L-methionine transport via ABC system (periplasm) (METabcpp)
   ATP [cytosol] + H2O [cytosol] + L-Methionine [periplasm] → ADP [cytosol] + H+ [cytosol] + L-Methionine [cytosol] + Phosphate [cytosol]
   Genes: k141_29_202 or k141_48_68 or k141_50_9
   Rhea 29779, 29780; MetaNetX MNXR101489

75. Magnesium transport in via proton symport (periplasm) (MGt2pp)
   H+ [periplasm] + Magnesium [periplasm] → H+ [cytosol] + Magnesium [cytosol]
   Genes: k141_50_34
   MetaNetX MNXR101553

76. Manganese (Mn+2) transport in via proton symport (periplasm) (MNt2pp)
   H+ [periplasm] + Manganese [periplasm] → H+ [cytosol] + Manganese [cytosol]
   Genes: k141_16_2 or k141_47_203
   Rhea 29007, 29008; MetaNetX MNXR101681

77. Passive diffusion (M_XYLtpp)
   M-Xylene [periplasm] ⇌ M-Xylene [cytosol]
   MetaNetX MNXR101794

78. Ammonia transport out via proton antiport (NH4t3pp)
   H+ [periplasm] + Ammonium [cytosol] → H+ [cytosol] + Ammonium [periplasm]
   Genes: k141_35_14

79. Nickel transport out via antiport (periplasm) (NI2t4pp)
   H+ [periplasm] + Potassium [periplasm] + Nickel [cytosol] → H+ [cytosol] + Potassium [cytosol] + Nickel [periplasm]
   Genes: k141_29_240 or k141_40_71 or (k141_29_240 and k141_50_446) or (k141_40_71 and k141_50_446)
   MetaNetX MNXR101957

80. Phosphatidate transport via ABC system (n-C12:0, periplasm) (PA120abcpp)
   ATP [cytosol] + H2O [cytosol] + 1,2-didodecanoyl-sn-glycerol 3-phosphate [cytosol] → ADP [cytosol] + H+ [cytosol] + 1,2-didodecanoyl-sn-glycerol 3-phosphate [periplasm] + Phosphate [cytosol]
   Genes: k141_17_94
   MetaNetX MNXR102304

81. Phosphatidate transport via ABC system (n-C14:0, periplasm) (PA140abcpp)
   ATP [cytosol] + H2O [cytosol] + 1,2-ditetradecanoyl-sn-glycerol 3-phosphate [cytosol] → ADP [cytosol] + H+ [cytosol] + 1,2-ditetradecanoyl-sn-glycerol 3-phosphate [periplasm] + Phosphate [cytosol]
   Genes: k141_17_94
   MetaNetX MNXR102305

82. Phosphatidate transport via ABC system (n-C14:1, periplasm) (PA141abcpp)
   ATP [cytosol] + H2O [cytosol] + 1,2-ditetradec-7-enoyl-sn-glycerol 3-phosphate [cytosol] → ADP [cytosol] + H+ [cytosol] + 1,2-ditetradec-7-enoyl-sn-glycerol 3-phosphate [periplasm] + Phosphate [cytosol]
   Genes: k141_17_94
   MetaNetX MNXR102306

83. Phosphatidate transport via ABC system (n-C16:0, periplasm) (PA160abcpp)
   ATP [cytosol] + H2O [cytosol] + 1,2-dihexadecanoyl-sn-glycerol 3-phosphate [cytosol] → ADP [cytosol] + H+ [cytosol] + 1,2-dihexadecanoyl-sn-glycerol 3-phosphate [periplasm] + Phosphate [cytosol]
   Genes: k141_17_94
   MetaNetX MNXR102307